Cardiolipin Biosynthesis CL(10:0/i-14:0/18:2(9Z,11Z)/19:0) (SMP0181118, PW182810)

Organism: Homo sapiens
Category: Metabolite Pathway / Metabolic

Summary
Cardiolipin (CL) is an important component of the inner mitochondrial membrane where it constitutes about 20% of the total lipid composition. It is essential for the optimal function of numerous enzymes that are involved in mitochondrial energy metabolism (Wikipedia). Cardiolipin biosynthesis occurs mainly in the mitochondria, but there also exists an alternative synthesis route for CDP-diacylglycerol that takes place in the endoplasmic reticulum. This second route may supplement this pathway. All membrane-localized enzymes are coloured dark green in the image. First, dihydroxyacetone phosphate (or glycerone phosphate) from glycolysis is used by the cytosolic enzyme glycerol-3-phosphate dehydrogenase [NAD(+)] to synthesize sn-glycerol 3-phosphate. Second, the mitochondrial outer membrane enzyme glycerol-3-phosphate acyltransferase esterifies an acyl-group to the sn-1 position of sn-glycerol 3-phosphate to form 1-acyl-sn-glycerol 3-phosphate (lysophosphatidic acid or LPA). Third, the enzyme 1-acyl-sn-glycerol-3-phosphate acyltransferase converts LPA into phosphatidic acid (PA or 1,2-diacyl-sn-glycerol 3-phosphate) by esterifying an acyl-group to the sn-2 position of the glycerol backbone. PA is then transferred to the inner mitochondrial membrane to continue cardiolipin synthesis. Fourth, magnesium-dependent phosphatidate cytidylyltransferase catalyzes the conversion of PA into CDP-diacylglycerol. Fifth, CDP-diacylglycerol--glycerol-3-phosphate 3-phosphatidyltransferase synthesizes phosphatidylglycerophosphate (PGP). Sixth, phosphatidylglycerophosphatase and protein-tyrosine phosphatase dephosphorylates PGP to form phosphatidylglycerol (PG). Last, cardiolipin synthase catalyzes the synthesis of cardiolipin by transferring a phosphatidyl group from a second CDP-diacylglycerol to PG. It requires a divalent metal cation cofactor.

References
PMID 16678169, PMID 21173190, PMID 22409430, PMID 16460752, PMID 24549054, PMID 7772607, PMID 14702039, PMID 17974005